AGORA2 Staphylococcus aureus M0029, a genome-scale metabolic model of Staphylococcus aureus M0029: subsystems with one or two reactions

1. Salicylate hydroxylase (EC 1.14.13.1)
   1-Hydroxy-2-naphthoate + 2 proton + Nicotinamide adenine dinucleotide - reduced + O2 → 1,2-Naphthalenediol + Carbon dioxide + Water + Nicotinamide adenine dinucleotide  (cytosol)
   Genes: SWE_RS13215
2. salicylate,NADH:oxygen oxidoreductase (1-hydroxylating, decarboxylating), EC 1.14.13.1
   proton + Nicotinamide adenine dinucleotide - reduced + O2 + Salicylic acid, o-Hydroxybenzoic acid → Catechol + Carbon dioxide + Water + Nicotinamide adenine dinucleotide  (cytosol)
   Genes: SWE_RS13215
Subsystem: Polycyclic aromatic hydrocarbon degradation

1. 4-oxalocrotonate tautomerase, EC 5.3.2.6
   2-Hydroxymuconate ⇌ 4-Oxalocrotonate  (cytosol)
   Genes: SWE_RS08205
Subsystem: Benzoate degradation

1. 4-Hydroxy-L-threonine synthase, EC 4.2.3.1
   Water + O-Phospho-4-hydroxy-L-threonine → 4-Hydroxy-L-threonine + hydrogenphosphate  (cytosol)
   Genes: SWE_RS08045
2. Pyridoxine biosynthesis glutamine amidotransferase, EC 2.4.2.-
   Glyceraldehyde 3-phosphate + L-glutamine + D-ribulose 5-phosphate(2-) → L-glutamate + 3 Water + proton + hydrogenphosphate + Pyridoxal 5-phosphate  (cytosol)
   Genes: SWE_RS04165 or SWE_RS04160
Subsystem: Vitamin B6 metabolism

1. 4-Nitrophenyl phosphate phosphohydrolase, EC 3.1.3.1, 3.1.3.2, 3.1.3.41
   4-nitrophenyl phosphate(2-) + Water → proton + hydrogenphosphate + 4-Hydroxynitrobenzene, p-Nitrophenol  (cytosol)
   Genes: SWE_RS14800
2. Acylamide aminohydrolase, EC 3.5.1.4
   Benzamide + Water → benzoate + Ammonium  (cytosol)
   Genes: SWE_RS11525
Subsystem: Aminobenzoate degradation

1. D-arabino-3-Hexulose 6-phosphate formaldehyde-lyase, EC 4.1.2.43
   formaldehyde + D-ribulose 5-phosphate(2-) ⇌ D-arabino-6-Phospho-hex-3-ulose  (cytosol)
   Genes: SWE_RS04415
2. 6-phospho-3-hexuloisomerase, EC 5.3.1.27
   D-arabino-6-Phospho-hex-3-ulose ⇌ D-Fructose 6-phosphate  (cytosol)
   Genes: SWE_RS04420
Subsystem: Methane metabolism

1. Cytochrome Cbb3 oxidase (Ubiquinol), EC 1.10.3.10
   4 proton [cytosol] + 0.5 O2 [cytosol] + Ubiquinol-8 [cytosol] → Water [cytosol] + 4 proton [extracellular space] + Ubiquinone-8 [cytosol]
   Genes: 1157005.3.510_10.peg or 1157005.3.511_9.peg or 1157005.3.512_11.peg or 1157005.3.513_12.peg
2. Inorganic Diphosphatase, EC 3.6.1.1
   Water + Diphosphate → proton + 2 hydrogenphosphate  (cytosol)
   Genes: SWE_RS11085
Subsystem: Oxidative phosphorylation

1. glutamyl-tRNA reductase, EC 1.2.1.70
   L-Glutamyl-tRNA(Glu) + proton + Nicotinamide adenine dinucleotide phosphate - reduced → L-Glutamate 1-semialdehyde + Nicotinamide adenine dinucleotide phosphate + tRNA (Glu)  (cytosol)
   Genes: SWE_RS09690
2. Glutamyl-tRNA synthetase, EC 6.1.1.17
   ATP + L-glutamate + tRNA (Glu) → AMP + L-Glutamyl-tRNA(Glu) + Diphosphate  (cytosol)
   Genes: SWE_RS04205
Subsystem: tRNA Charging

1. Carboxylic Acid Dissociation, EC 4.2.1.1
   Carbon dioxide + Water ⇌ proton + Bicarbonate  (cytosol)
Subsystem: Miscellaneous

1. Cystathionine Gamma-Lyase, EC 4.4.1.1
   Water + selenomethionine ⇌ 2-Oxobutanoate + Methaneselenol + Ammonium  (cytosol)
   Genes: 1157005.3.2623.peg
Subsystem: Selenoamino acid metabolism

1. isochorismatase, EC 3.3.2.1
   Water + Isochorismate → 2,3-Dihydro-2,3-dihydroxybenzoate + Pyruvate  (cytosol)
   Genes: SWE_RS14890
Subsystem: Biosynthesis of siderophore group nonribosomal peptides

1. nitric oxide dioxygenase, EC 1.14.12.17
   Nicotinamide adenine dinucleotide - reduced + 2 Nitric oxide + 2 O2 → proton + Nicotinamide adenine dinucleotide + 2 Nitrate  (cytosol)
   Genes: 1157005.3.2427_88.peg
2. nitric oxide dioxygenase, EC 1.14.12.17
   Nicotinamide adenine dinucleotide phosphate - reduced + 2 Nitric oxide + 2 O2 → proton + Nicotinamide adenine dinucleotide phosphate + 2 Nitrate  (cytosol)
   Genes: 1157005.3.2427_88.peg
Subsystem: Nitrogen metabolism

1. RE1944, EC 2.3.1.65
   ATP + Lipoate ⇌ lipoyl-AMP(1-) + Diphosphate  (cytosol)
   Genes: SWE_RS06555 or SWE_RS16785
Subsystem: Lipoate metabolism

1. sulfite reductase (NADPH2), EC 1.8.1.2
   5 proton + 3 Nicotinamide adenine dinucleotide phosphate - reduced + Sulfite → 3 Water + Hydrogen sulfide + 3 Nicotinamide adenine dinucleotide phosphate  (cytosol)
   Genes: 1157005.3.2104_15.peg
2. Thioredoxin reductase (EC 1.8.1.9)
   proton + Nicotinamide adenine dinucleotide phosphate - reduced + Oxidized thioredoxin ⇌ Nicotinamide adenine dinucleotide phosphate + Reduced thioredoxin  (cytosol)
   Genes: SWE_RS05365 or SWE_RS13550 or SWE_RS08765
Subsystem: Sulfur metabolism

1. Peptide-methionine thioredoxin-disulfide S-oxidoreductase
   Water + Peptide-L-methionine + Oxidized thioredoxin ⇌ Peptide-L-methionine (R)-S-oxide + Reduced thioredoxin  (cytosol)
   Genes: SWE_RS08500
Subsystem: Others